Pathway: Exopolysaccharide biosynthesis - Xanthomonas citri pv. citri MN12
KEGG pathway xcm00543
Organism: Xanthomonas citri pv. citri MN12 (Prokaryotes > Bacteria > other Gammaproteobacteria > Xanthomonas)
Derived from the reference map by orthology, which does not show that the pathway is active here.
Class: Metabolism > Glycan biosynthesis and metabolism

Extracellular polysaccharides or exopolysaccharides (EPS) are diverse macromolecules synthesized by microorganisms and secreted into the surrounding environment. Major parts of biofilms for bacterial communities are formed by exopolysaccharides, such as colonic acid, alginate, Psl polysaccharide, poly-N-acetyl-glucosamine and vibrio polysaccharide. Other examples of EPSs include amylovoran and stewartan in plant-pathogenic bacteria, as well as industrially used xanthan.

[Genes]
  J164_01955: poly-beta-1,6 N-acetyl-D-glucosamine synthase [K11936; EC 2.4.1.-]
  J164_01954: poly-beta-1,6-N-acetyl-D-glucosamine biosynthesis protein PgaD [K11937]
  J164_02746: Glycosyltransferase [K13657; EC 2.4.1.252]
  J164_02743: Glycosyltransferase [K13659; EC 2.4.1.264]
  J164_02748: Fucose 4-O-acetylase [K13663; EC 2.3.1.-]
  J164_02750: Undecaprenyl-phosphate glucose phosphotransferase [K13656; EC 2.7.8.31]
  J164_02741: bacterial polymer biosynthesis protein, WecB/TagA/CpsF family [K13660; EC 2.4.1.-]
  J164_02745: Glycosyltransferase [K13658; EC 2.4.1.251]
  J164_02747: Fucose 4-O-acetylase [K13664; EC 2.3.1.-]
  J164_02742: Polysaccharide pyruvyl transferase [K13665]
